A KEGG organism pathway
Organism: Peribacillus sp. RS7 (Prokaryotes > Bacteria > Bacilli > Peribacillus)
Projected from a reference pathway through KEGG orthologs, so not all of it need apply to this organism.
Only part of this genome's gene assignments is listed here.

## Reactions
  Itaconate <=> Itaconyl-CoA. ATP + Itaconate + CoA <=> ADP + Orthophosphate + Itaconyl-CoA (R02404, EC 6.2.1.5). Catalysed by succinyl-CoA synthetase alpha subunit: sucD (ACDZ29_18715); succinyl-CoA synthetase beta subunit: sucC (ACDZ29_18710).

The pathway described above: C5-Branched dibasic acid metabolism - Peribacillus sp. RS7
KEGG pathway perr00660
Class: Metabolism > Carbohydrate metabolism
